Glycolysis / Gluconeogenesis in Helicobacter pylori J166
Subsystem of 102611.3 (emmamglass/PATHGENN), a genome-scale metabolic model of Helicobacter pylori J166. It holds 16 reactions and 21 genes.
The model file names no subsystems; reactions are grouped by the subsystem or pathway that their identifiers have in BiGG, VMH, KEGG or MetaCyc, so a group may be only a fragment of its pathway.
The model names genes by KEGG entries, such as hpl:HPB8_205. These are probably homologs, not this organism's own genes.

1. Phosphoglucomutase (rxn33867_c), EC 5.4.2.2, 5.4.2.5
   Glucose-1-phosphate ⇌ D-glucose-6-phosphate  (cytosol)
   Genes: hpl:HPB8_205 or stur:STURON_00823

2. Glucose-6-Phosphate Isomerase (rxn34220_c), EC 5.1.3.15, 5.3.1.9
   D-glucose-6-phosphate ⇌ beta-D-Glucose 6-phosphate  (cytosol)
   Genes: hpm:HPSJM_05795

3. Glucose-6-Phosphate Isomerase (rxn33486_c), EC 5.3.1.9
   beta-D-Glucose 6-phosphate ⇌ D-fructose-6-phosphate  (cytosol)
   Genes: hpm:HPSJM_05795

4. Glucokinase (rxn33404_c), EC 2.7.1.1, 2.7.1.2
   beta-D-Glucose + ATP ⇌ ADP + H+ + beta-D-Glucose 6-phosphate  (cytosol)
   Genes: hcn:HPB14_05155

5. ALCOHOL-DEHYDROG-RXN (rxn38034_c), EC 1.1.1.1, 1.1.1.71
   Ethanol + NAD ⇌ Acetaldehyde + NADH + H+  (cytosol)
   Genes: hya:HY04AAS1_1631

6. Acetyl-Coa Synthetase (rxn30338_c), EC 6.2.1.1
   ATP + CoA + Acetate → PPi + AMP + Acetyl-CoA + H+  (cytosol)
   Genes: hpp:HPP12_0399 or lok:Loa_02491

7. pyruvate synthase (rxn35453_c), EC 1.2.7.-, 1.2.7.1
   CoA + Pyruvate + 2 Oxidizedferredoxin ⇌ CO2 + Acetyl-CoA + H+ + 2 Reducedferredoxin  (cytosol)
   Genes: hpm:HPSJM_02985 or hpy:HP1108 or hpy:HP1109 or hpl:HPB8_393 or hpy:HP0590 or hpl:HPB8_394

8. 1,6-Diphosphofructose aldolase (rxn38097_c), EC 4.1.2.13
   1,6-di-O-phosphonato-beta-D-fructofuranose ⇌ Glycerone-phosphate + Glyceraldehyde3-phosphate  (cytosol)
   Genes: hpp:HPP12_0173

9. Triosephosphate Isomerase (rxn33035_c), EC 5.3.1.1
   Glyceraldehyde3-phosphate ⇌ Glycerone-phosphate  (cytosol)
   Genes: heg:HPGAM_00990

10. 3-phosphoglyceraldehyde dehydrogenase (rxn38113_c), EC 1.2.1.12, 1.2.1.59
   Glyceraldehyde3-phosphate + NAD + Phosphate ⇌ 1,3-Bisphospho-D-glycerate + NADH + H+  (cytosol)
   Genes: hpm:HPSJM_04690 or hpi:hp908_1348

11. 3-PGK (rxn38257_c), EC 2.7.2.3
   ATP + 3-Phosphoglycerate ⇌ ADP + 1,3-Bisphospho-D-glycerate  (cytosol)
   Genes: heg:HPGAM_06955

12. ATP:alpha-D-glucose 6-phosphotransferase (rxn38359_c), EC 2.7.1.1, 2.7.1.2
   ALPHA-D-GLUCOSE + ATP ⇌ ADP + H+ + 6-O-phosphonato-alpha-D-glucopyranose  (cytosol)
   Genes: hcn:HPB14_05155

13. RXN-6182 (rxn38399_c), EC 5.3.1.9
   6-O-phosphonato-alpha-D-glucopyranose ⇌ 6-O-phosphonato-beta-D-fructofuranose  (cytosol)
   Genes: hpm:HPSJM_05795

14. D-fructose 1,6-diphosphatase (rxn30665_c), EC 3.1.3.11
   H2O + 1,6-di-O-phosphonato-beta-D-fructofuranose ⇌ Phosphate + 6-O-phosphonato-beta-D-fructofuranose  (cytosol)
   Genes: hpl:HPB8_1688

15. 2-Phospho-D-glycerate 2,3-phosphomutase (rxn35234_c), EC 5.4.2.1, 5.4.2.11, 5.4.2.12
   3-Phosphoglycerate ⇌ 2-Phospho-D-glycerate  (cytosol)
   Genes: hpy:HP0974

16. 14-3-2-protein (rxn37953_c), EC 4.2.1.11
   2-Phospho-D-glycerate ⇌ H2O + Phosphoenolpyruvate  (cytosol)
   Genes: hpl:HPB8_1411